output_orthofinder_from_UTI89 (PaulineGHG/aucomana): NAD salvage pathway V (PNC V cycle)
Organism: an organism or community that the file does not name
4 reactions and 4 genes.

- nicotinamide + H2O → ammonium + nicotinate in the cytosol. pyrazinamidase/nicotinamidase, encoded by SF1455.
- nicotinate + ATP + 5-phospho-α-D-ribose 1-diphosphate + H2O → β-nicotinate D-ribonucleotide + diphosphate + ADP + phosphate in the cytosol. nicotinate phosphoribosyltransferase, encoded by SF0928.
- β-nicotinate D-ribonucleotide + ATP + H+ → nicotinate adenine dinucleotide + diphosphate in the cytosol. nicotinate-nucleotide adenylyltransferase, encoded by SF0642.
- ATP + L-glutamine + nicotinate adenine dinucleotide + H2O → H+ + L-glutamate + AMP + diphosphate + NAD+ in the cytosol. NH(3)-dependent NAD(+) synthetase, encoded by SF1486.